andglyoxylatebypass in an organism or community that the file does not name
Subsystem of PlantCoreMetabolism v1.3.0 (NAMlab/PlantEd), a genome-scale metabolic model of an organism or community that the file does not name. It holds 6 reactions.

- PYRUVATE + NAD + CO-A => NADH + ACETYL-COA + CARBON-DIOXIDE in the plastid. PYRUVDEH-RXN:NIL (EC 1.2.1.-), no gene assigned.
- NAD + CO-A + PYRUVATE => CARBON-DIOXIDE + ACETYL-COA + NADH in the mitochondrion. PYRUVDEH-RXN:NIL (EC 1.2.1.-), no gene assigned.
- PYRUVATE + NAD + CO-A => NADH + ACETYL-COA + CARBON-DIOXIDE in the plastid. PYRUVDEH-RXN:NIL (EC 1.2.1.-), no gene assigned.
- NAD + CO-A + PYRUVATE => ACETYL-COA + CARBON-DIOXIDE + NADH in the mitochondrion. PYRUVDEH-RXN:NIL (EC 1.2.1.-), no gene assigned.
- PYRUVATE + NAD + CO-A => NADH + ACETYL-COA + CARBON-DIOXIDE in the plastid. PYRUVDEH-RXN:NIL (EC 1.2.1.-), no gene assigned.
- NAD + CO-A + PYRUVATE => ACETYL-COA + CARBON-DIOXIDE + NADH in the mitochondrion. PYRUVDEH-RXN:NIL (EC 1.2.1.-), no gene assigned.